# De Novo Triacylglycerol Biosynthesis TG(i-20:0/a-17:0/i-12:0) (SMP0103870, PW104910)

Organism: Mus musculus
Category: Metabolic

## Description
A triglyceride (TG, triacylglycerol, TAG, or triacylglyceride) is an ester derived from glycerol and three fatty acids. Triglycerides are the main constituents of body fat in humans and other animals, as well as vegetable fat. They are also present in the blood to enable the bidirectional transference of adipose fat and blood glucose from the liver, and are a major component of human skin oils (Wikipedia). De novo biosynthesis of triglycerides is also known as the phosphatidic acid pathway, and it is mainly associated with the liver and adipose tissue. All membrane-localized enzymes are coloured dark green in the image. First, dihydroxyacetone phosphate (or glycerone phosphate) from glycolysis is used by the cytosolic enzyme glycerol-3-phosphate dehydrogenase [NAD(+)] to synthesize sn-glycerol 3-phosphate. Second, the mitochondrial outer membrane enzyme glycerol-3-phosphate acyltransferase esterifies an acyl-group to the sn-1 position of sn-glycerol 3-phosphate to form 1-acyl-sn-glycerol 3-phosphate (lysophosphatidic acid or LPA). The next three steps are localized to the endoplasmic reticulum membrane. The enzyme 1-acyl-sn-glycerol-3-phosphate acyltransferase converts LPA into phosphatidic acid (1,2-diacyl-sn-glycerol 3-phosphate) by esterifying an acyl-group to the sn-2 position of the glycerol backbone. Next, magnesium-dependent phosphatidate phosphatase catalyzes the conversion of phosphatidic acid into diacylglycerol. Last, the enzyme diacylglycerol O-acyltransferase synthesizes triacylglycerol from diacylglycerol and a fatty acyl-CoA.

## Reactions and transport
1. NADH + Dihydroxyacetone phosphate + Hydrogen Ion => NAD + Glycerol 3-phosphate; catalyst: Glycerol-3-phosphate dehydrogenase [NAD(+)], cytoplasmic (Gpd1)
2. Isoeicosanoyl-CoA + Glycerol 3-phosphate => Coenzyme A + LPA(i-20:0/0:0); catalyst: Glycerol-3-phosphate acyltransferase 1, mitochondrial (Gpam)
3. Transport: LPA(i-20:0/0:0) [Mitochondrial Outer Membrane] => LPA(i-20:0/0:0) [Endoplasmic Reticulum Membrane]
4. Anteisoheptadecanoyl-CoA + LPA(i-20:0/0:0) => Coenzyme A + PA(i-20:0/a-17:0); catalyst: 1-acyl-sn-glycerol-3-phosphate acyltransferase beta (Agpat2)
5. Water + PA(i-20:0/a-17:0) => DG(i-20:0/a-17:0/0:0) + Phosphate; catalyst: Phosphatidate phosphatase LPIN1 (Lpin1)
6. DG(i-20:0/a-17:0/0:0) + Isododecanoyl-CoA => Coenzyme A + TG(i-20:0/a-17:0/i-12:0); catalyst: Diacylglycerol O-acyltransferase 1 (Dgat1)

## Linked pathways
Glycolysis via Dihydroxyacetone phosphate

## Proteins
Diacylglycerol O-acyltransferase 1 (Dgat1, Q9Z2A7); Glycerol-3-phosphate acyltransferase 1, mitochondrial (Gpam, Q61586); Phosphatidate phosphatase LPIN1 (Lpin1, Q91ZP3); 1-acyl-sn-glycerol-3-phosphate acyltransferase beta (Agpat2, Q8K3K7); Glycerol-3-phosphate dehydrogenase [NAD(+)], cytoplasmic (Gpd1, P13707)

## Metabolites
Anteisoheptadecanoyl-CoA; Coenzyme A; DG(i-20:0/a-17:0/0:0); Dihydroxyacetone phosphate; Glycerol 3-phosphate; Hydrogen Ion; Isododecanoyl-CoA; Isoeicosanoyl-CoA; LPA(i-20:0/0:0); NAD; NADH; PA(i-20:0/a-17:0); Phosphate; TG(i-20:0/a-17:0/i-12:0); Water